bin26_SPAdes_re-assembly_contigs.fa_assembly.RAST.mdl (vicru93/Community-scale-metabolic-modelling-in-AD): Pentose phosphate pathway
Organism: an organism or community that the file does not name
11 reactions and 20 genes.
The model file names no subsystems; reactions are grouped by the subsystem or pathway that their identifiers have in BiGG, VMH, KEGG or MetaCyc, so a group may be only a fragment of its pathway.

- ATP + D-Ribose → ADP + H+ + ribose-5-phosphate in the cytosol. ATP:D-ribose 5-phosphotransferase (EC 2.7.1.15), encoded by bin26_SPAdes_re-assembly_contigs.fa_assembly.RAST.CDS.285_mRNA and bin26_SPAdes_re-assembly_contigs.fa_assembly.RAST.CDS.285.
- ATP + ribose-5-phosphate ⇌ AMP + H+ + PRPP in the cytosol. ATP:D-ribose-5-phosphate diphosphotransferase (EC 2.7.6.1), encoded by bin26_SPAdes_re-assembly_contigs.fa_assembly.RAST.CDS.521 and bin26_SPAdes_re-assembly_contigs.fa_assembly.RAST.CDS.521_mRNA.
- Glyceraldehyde3-phosphate + Sedoheptulose7-phosphate ⇌ ribose-5-phosphate + D-Xylulose5-phosphate in the cytosol. Sedoheptulose-7-phosphate:D-glyceraldehyde-3-phosphate glycolaldehyde transferase (EC 2.2.1.1), encoded by bin26_SPAdes_re-assembly_contigs.fa_assembly.RAST.CDS.1705_mRNA and bin26_SPAdes_re-assembly_contigs.fa_assembly.RAST.CDS.1705 and bin26_SPAdes_re-assembly_contigs.fa_assembly.RAST.CDS.2219 and bin26_SPAdes_re-assembly_contigs.fa_assembly.RAST.CDS.2219_mRNA.
- ATP + 2-keto-3-deoxygluconate → ADP + H+ + 2-Keto-3-deoxy-6-phosphogluconate in the cytosol. ATP:2-dehydro-3-deoxy-D-gluconate 6-phosphotransferase (EC 2.7.1.45, 2.7.1.178), encoded by (bin26_SPAdes_re-assembly_contigs.fa_assembly.RAST.CDS.1447 and bin26_SPAdes_re-assembly_contigs.fa_assembly.RAST.CDS.1447_mRNA) or (bin26_SPAdes_re-assembly_contigs.fa_assembly.RAST.CDS.1156_mRNA and bin26_SPAdes_re-assembly_contigs.fa_assembly.RAST.CDS.1156).
- 2-Keto-3-deoxy-6-phosphogluconate → Pyruvate + Glyceraldehyde3-phosphate in the cytosol. 2-dehydro-3-deoxy-D-gluconate-6-phosphate D-glyceraldehyde-3-phosphate-lyase (EC 4.1.2.-, 4.1.2.14), encoded by bin26_SPAdes_re-assembly_contigs.fa_assembly.RAST.CDS.1157.
- 2-keto-3-deoxygluconate ⇌ Pyruvate + D-Glyceraldehyde in the cytosol. 2-dehydro-3-deoxy-D-gluconate D-glyceraldehyde-lyase (pyruvate-forming) (EC 4.1.2.-, 4.1.2.51), encoded by bin26_SPAdes_re-assembly_contigs.fa_assembly.RAST.CDS.1157.
- deoxyribose-5-phosphate ⇌ Acetaldehyde + Glyceraldehyde3-phosphate in the cytosol. 2-deoxy-D-ribose-5-phosphate acetaldehyde-lyase (D-glyceraldehyde-3-phosphate-forming) (EC 4.1.2.4), encoded by bin26_SPAdes_re-assembly_contigs.fa_assembly.RAST.CDS.253_mRNA and bin26_SPAdes_re-assembly_contigs.fa_assembly.RAST.CDS.253.
- H2O + 6-phospho-D-glucono-1-5-lactone → H+ + 6-Phospho-D-gluconate in the cytosol. 6-Phospho-D-glucono-1,5-lactone lactonohydrolase (EC 3.1.1.31), encoded by bin26_SPAdes_re-assembly_contigs.fa_assembly.RAST.CDS.1411.
- NADP + 6-Phospho-D-gluconate → NADPH + CO2 + D-Ribulose5-phosphate in the cytosol. 6-Phospho-D-gluconate:NADP+ 2-oxidoreductase (decarboxylating) (EC 1.1.1.351, 1.1.1.44), encoded by bin26_SPAdes_re-assembly_contigs.fa_assembly.RAST.CDS.1445 and bin26_SPAdes_re-assembly_contigs.fa_assembly.RAST.CDS.1210 and bin26_SPAdes_re-assembly_contigs.fa_assembly.RAST.CDS.1445_mRNA and bin26_SPAdes_re-assembly_contigs.fa_assembly.RAST.CDS.1210_mRNA.
- D-Ribulose5-phosphate → ribose-5-phosphate in the cytosol. D-ribose-5-phosphate aldose-ketose-isomerase (EC 5.3.1.6), no gene assigned.
- ADP + H+ + deoxyribose-5-phosphate ⇌ ATP + Thyminose in the cytosol. Deoxyribokinase (EC 2.7.1.15), encoded by bin26_SPAdes_re-assembly_contigs.fa_assembly.RAST.CDS.285_mRNA and bin26_SPAdes_re-assembly_contigs.fa_assembly.RAST.CDS.285.